A KEGG organism pathway
Organism: Anaerocolumna sedimenticola (Prokaryotes > Bacteria > Clostridia > Anaerocolumna)
Derived from the reference map by orthology, which does not show that the pathway is active here.

## Reaction sequence 1
Step 1: alpha-D-Glucose => alpha-D-Glucose 6-phosphate. ATP + alpha-D-Glucose <=> ADP + alpha-D-Glucose 6-phosphate (R01786, EC 2.7.1.2). Catalysed by glucokinase: Ana3638_07970.
Step 2: alpha-D-Glucose 6-phosphate <=> D-Fructose 6-phosphate (R13199, EC 5.3.1.9). Catalysed by glucose-6-phosphate isomerase: Ana3638_05055.
Step 3: D-Fructose 6-phosphate => D-Fructose 1,6-bisphosphate. ATP + D-Fructose 6-phosphate <=> ADP + D-Fructose 1,6-bisphosphate (R00756, EC 2.7.1.11). Catalysed by 6-phosphofructokinase 1: pfkA (Ana3638_08005); ATP-dependent phosphofructokinase / diphosphate-dependent phosphofructokinase: Ana3638_05855.
Step 4: D-Fructose 1,6-bisphosphate <=> Glycerone phosphate + D-Glyceraldehyde 3-phosphate (R01068, EC 4.1.2.13). Catalysed by fructose-bisphosphate aldolase, class II: fba (Ana3638_07130).
Step 5: Glycerone phosphate <=> D-Glyceraldehyde 3-phosphate. D-Glyceraldehyde 3-phosphate <=> Glycerone phosphate (R01015, EC 5.3.1.1). Catalysed by triosephosphate isomerase (TIM): Ana3638_00605, Ana3638_19765.
Step 6: D-Glyceraldehyde 3-phosphate <=> 3-Phospho-D-glyceroyl phosphate. D-Glyceraldehyde 3-phosphate + Orthophosphate + NAD+ <=> 3-Phospho-D-glyceroyl phosphate + NADH + H+ (R01061, EC 1.2.1.12). Catalysed by glyceraldehyde 3-phosphate dehydrogenase (phosphorylating): gap (Ana3638_07405), gap (Ana3638_19775).
Step 7: 3-Phospho-D-glyceroyl phosphate <=> 3-Phospho-D-glycerate. ATP + 3-Phospho-D-glycerate <=> ADP + 3-Phospho-D-glyceroyl phosphate (R01512, EC 2.7.2.3). Catalysed by phosphoglycerate kinase: pgk (Ana3638_19770).
Step 8: 3-Phospho-D-glycerate <=> 2-Phospho-D-glycerate. 2-Phospho-D-glycerate <=> 3-Phospho-D-glycerate (R01518, EC 5.4.2.11, 5.4.2.12). Catalysed by 2,3-bisphosphoglycerate-dependent phosphoglycerate mutase: gpmA (Ana3638_14035), Ana3638_22805; 2,3-bisphosphoglycerate-independent phosphoglycerate mutase: Ana3638_19760.
Step 9: 2-Phospho-D-glycerate <=> Phosphoenolpyruvate. 2-Phospho-D-glycerate <=> Phosphoenolpyruvate + H2O (R00658, EC 4.2.1.11). Catalysed by enolase 1/2/3: Ana3638_19095.
Step 10: Phosphoenolpyruvate => Pyruvate. ATP + Pyruvate <=> ADP + Phosphoenolpyruvate (R00200, EC 2.7.1.40). Catalysed by pyruvate kinase: pyk (Ana3638_14115).

## Reaction sequence 2
Step 1: D-Fructose 6-phosphate + D-Glyceraldehyde 3-phosphate <=> D-Erythrose 4-phosphate + D-Xylulose 5-phosphate (R01067, EC 2.2.1.1). Catalysed by transketolase: Ana3638_10120, Ana3638_10125, Ana3638_16340, Ana3638_16345, Ana3638_21820, Ana3638_21825.
Step 2: D-Erythrose 4-phosphate + D-Fructose 6-phosphate <=> Sedoheptulose 7-phosphate + D-Glyceraldehyde 3-phosphate. Sedoheptulose 7-phosphate + D-Glyceraldehyde 3-phosphate <=> D-Erythrose 4-phosphate + D-Fructose 6-phosphate (R08575, EC 2.2.1.2). Catalysed by transaldolase: fsa (Ana3638_05330).
Step 3: Sedoheptulose 7-phosphate + D-Glyceraldehyde 3-phosphate <=> D-Ribose 5-phosphate + D-Xylulose 5-phosphate (R01641, EC 2.2.1.1). Catalysed by transketolase: Ana3638_10120, Ana3638_10125, Ana3638_16340, Ana3638_16345, Ana3638_21820, Ana3638_21825.
Step 4: D-Xylulose 5-phosphate <=> D-Ribulose 5-phosphate. D-Ribulose 5-phosphate <=> D-Xylulose 5-phosphate (R01529, EC 5.1.3.1). Catalysed by ribulose-phosphate 3-epimerase: Ana3638_15690.
Step 5: D-Ribulose 5-phosphate <=> D-Ribose 5-phosphate. D-Ribose 5-phosphate <=> D-Ribulose 5-phosphate (R01056, EC 5.3.1.6). Catalysed by ribose 5-phosphate isomerase B: rpiB (Ana3638_04190), Ana3638_09165.

## Reaction sequence 3
Step 1: Glycine + Lipoylprotein <=> [Protein]-S8-aminomethyldihydrolipoyllysine + CO2 (R03425, EC 1.4.4.2). Catalysed by glycine cleavage system P protein (glycine dehydrogenase) subunit 1: Ana3638_14170; glycine cleavage system P protein (glycine dehydrogenase) subunit 2: Ana3638_14175.
Step 2: [Protein]-S8-aminomethyldihydrolipoyllysine + Tetrahydrofolate <=> Dihydrolipoylprotein + 5,10-Methylenetetrahydrofolate + Ammonia (R04125, EC 2.1.2.10). Catalysed by glycine cleavage system T protein (aminomethyltransferase): gcvT (Ana3638_14160).
Step 3: Dihydrolipoylprotein => Lipoylprotein. Dihydrolipoylprotein + NAD+ <=> Lipoylprotein + NADH + H+ (R03815, EC 1.8.1.4). Catalysed by dihydrolipoyl dehydrogenase: lpdA (Ana3638_14185).
Step 4: From the substrate of step 2: Glycine + Tetrahydrofolate => Ammonia + 5,10-Methylenetetrahydrofolate. Glycine + Tetrahydrofolate + NAD+ <=> 5,10-Methylenetetrahydrofolate + Ammonia + CO2 + NADH + H+ (R01221, EC 1.4.1.27). Catalysed by glycine cleavage system P protein (glycine dehydrogenase) subunit 1: Ana3638_14170; glycine cleavage system P protein (glycine dehydrogenase) subunit 2: Ana3638_14175; dihydrolipoyl dehydrogenase: lpdA; glycine cleavage system T protein (aminomethyltransferase): gcvT; glycine cleavage system H protein: gcvH (Ana3638_14165).

## Reaction sequence 4
Step 1: 3-Phospho-D-glycerate => 3-Phosphonooxypyruvate. 3-Phospho-D-glycerate + NAD+ <=> 3-Phosphonooxypyruvate + NADH + H+ (R01513, EC 1.1.1.95). Catalysed by D-3-phosphoglycerate dehydrogenase / 2-oxoglutarate reductase: Ana3638_12980, Ana3638_14445.
Step 2: 3-Phosphonooxypyruvate => O-Phospho-L-serine. O-Phospho-L-serine + 2-Oxoglutarate <=> 3-Phosphonooxypyruvate + L-Glutamate (R04173, EC 2.6.1.52). Catalysed by phosphoserine aminotransferase: serC (Ana3638_14440).
Step 3: O-Phospho-L-serine => L-Serine. O-Phospho-L-serine + H2O <=> L-Serine + Orthophosphate (R00582, EC 3.1.3.3). Catalysed by phosphoserine phosphatase: Ana3638_00505.

## Reaction sequence 5
Step 1: Oxaloacetate + Acetyl-CoA <=> Citrate. Citrate + CoA <=> Acetyl-CoA + H2O + Oxaloacetate (R00351, EC 2.3.3.3, 2.3.3.5). Catalysed by 2-methylcitrate synthase: Ana3638_00735; citrate (Re)-synthase: Ana3638_18590.
Step 2: Citrate => Isocitrate. Citrate <=> cis-Aconitate + H2O (R01325, EC 4.2.1.3). Catalysed by aconitate hydratase A / 2-methylisocitrate dehydratase: acnA (Ana3638_09450). Then: Isocitrate <=> cis-Aconitate + H2O (R01900, EC 4.2.1.3). Catalysed by aconitate hydratase A / 2-methylisocitrate dehydratase: acnA. Alternatively: Citrate <=> Isocitrate (R01324, EC 4.2.1.3). Catalysed by aconitate hydratase A / 2-methylisocitrate dehydratase: acnA.
Step 3: Isocitrate <=> 2-Oxoglutarate. Isocitrate + NAD+ <=> 2-Oxoglutarate + CO2 + NADH + H+ (R00709, EC 1.1.1.41). Catalysed by isocitrate dehydrogenase (NAD+): Ana3638_18585.

## Reaction sequence 6 (genes listed for only part of it)
Step 1: Pyruvate + Thiamin diphosphate => 2-(alpha-Hydroxyethyl)thiamine diphosphate. Reaction R00014. No gene is listed for this step.
Step 2: 2-(alpha-Hydroxyethyl)thiamine diphosphate + Enzyme N6-(lipoyl)lysine => [Dihydrolipoyllysine-residue acetyltransferase] S-acetyldihydrolipoyllysine + Thiamin diphosphate. Reaction R03270. No gene is listed for this step.
Step 3: [Dihydrolipoyllysine-residue acetyltransferase] S-acetyldihydrolipoyllysine => Acetyl-CoA + Enzyme N6-(dihydrolipoyl)lysine. Reaction R02569. No gene is listed for this step.
* Alternative to steps 1-3: Pyruvate => Acetyl-CoA. Pyruvate + CoA + NAD+ <=> Acetyl-CoA + CO2 + NADH + H+ (R00209, EC 1.2.1.104). Catalysed by dihydrolipoyl dehydrogenase: lpdA. Alternatively: 2 Reduced ferredoxin + Acetyl-CoA + CO2 + 2 H+ <=> 2 Oxidized ferredoxin + Pyruvate + CoA (R01196, EC 1.2.7.1, 1.2.7.11). Catalysed by 2-oxoglutarate/2-oxoacid ferredoxin oxidoreductase subunit beta: Ana3638_18940; pyruvate-ferredoxin/flavodoxin oxidoreductase: nifJ (Ana3638_02025). Alternatively: Pyruvate + CoA + Oxidized flavodoxin <=> Acetyl-CoA + CO2 + Reduced flavodoxin (R10866, EC 1.2.8.1). Catalysed by pyruvate-ferredoxin/flavodoxin oxidoreductase: nifJ.
Step 4: Enzyme N6-(dihydrolipoyl)lysine => Enzyme N6-(lipoyl)lysine. Enzyme N6-(dihydrolipoyl)lysine + NAD+ <=> Enzyme N6-(lipoyl)lysine + NADH + H+ (R07618, EC 1.8.1.4). Catalysed by dihydrolipoyl dehydrogenase: lpdA.

## Reaction sequence 7
Step 1: L-Serine => O-Acetyl-L-serine. L-Serine + Acetyl-CoA <=> O-Acetyl-L-serine + CoA (R00586, EC 2.3.1.30). Catalysed by serine O-acetyltransferase: cysE (Ana3638_09650).
Step 2: O-Acetyl-L-serine + Hydrogen sulfide => L-Cysteine. O-Acetyl-L-serine + Hydrogen sulfide <=> L-Cysteine + Acetate (R00897, EC 2.5.1.47). Catalysed by cysteine synthase: cysK (Ana3638_04095).

## Reaction sequence 8
Step 1: Acetyl-CoA <=> Acetyl phosphate. Acetyl-CoA + Orthophosphate <=> CoA + Acetyl phosphate (R00230, EC 2.3.1.8). Catalysed by phosphate acetyltransferase: pta (Ana3638_18310); putative phosphotransacetylase: pduL (Ana3638_14605).
Step 2: Acetyl phosphate <=> Acetate. ATP + Acetate <=> ADP + Acetyl phosphate (R00315, EC 2.7.2.1). Catalysed by acetate kinase: Ana3638_18305.

## Reaction sequence 9 (genes listed for only part of it)
Step 1: D-Gluconic acid => 2-Dehydro-3-deoxy-D-gluconate. Reaction R01538. No gene is listed for this step.
Step 2: 2-Dehydro-3-deoxy-D-gluconate => 2-Dehydro-3-deoxy-6-phospho-D-gluconate. ATP + 2-Dehydro-3-deoxy-D-gluconate <=> ADP + 2-Dehydro-3-deoxy-6-phospho-D-gluconate (R01541, EC 2.7.1.45). Catalysed by 2-dehydro-3-deoxygluconokinase: Ana3638_04960, Ana3638_15255.
Step 3: 2-Dehydro-3-deoxy-6-phospho-D-gluconate <=> D-Glyceraldehyde 3-phosphate + Pyruvate (R05605, EC 4.1.2.14). Catalysed by 2-dehydro-3-deoxyphosphogluconate aldolase / (4S)-4-hydroxy-2-oxoglutarate aldolase: eda (Ana3638_04965), eda (Ana3638_15250).
Step 4: D-Glyceraldehyde 3-phosphate <=> 3-Phospho-D-glyceroyl phosphate. Reaction R01061 (gap), as in step 6 of reaction sequence 1.
Step 5: 3-Phospho-D-glyceroyl phosphate <=> 3-Phospho-D-glycerate. Reaction R01512 (pgk), as in step 7 of reaction sequence 1.

## Further reactions
* Acetyl-CoA => Malonyl-CoA. ATP + Acetyl-CoA + HCO3- <=> ADP + Orthophosphate + Malonyl-CoA (R00742, EC 6.4.1.2). Catalysed by acetyl-CoA carboxylase, biotin carboxylase subunit: Ana3638_00815; acetyl-CoA carboxylase carboxyl transferase subunit alpha: Ana3638_00805; acetyl-CoA carboxylase biotin carboxyl carrier protein: accB (Ana3638_00825).
* Fumarate <=> (S)-Malate. (S)-Malate <=> Fumarate + H2O (R01082, EC 4.2.1.2). Catalysed by fumarate hydratase subunit alpha: Ana3638_05400; fumarate hydratase subunit beta: Ana3638_05395.
* Acetoacetyl-CoA <=> Acetyl-CoA. 2 Acetyl-CoA <=> CoA + Acetoacetyl-CoA (R00238, EC 2.3.1.9). Catalysed by acetyl-CoA C-acetyltransferase: Ana3638_01650, Ana3638_07875.
* D-Erythrose 4-phosphate + Glycerone phosphate => Sedoheptulose 1,7-bisphosphate. Sedoheptulose 1,7-bisphosphate <=> Glycerone phosphate + D-Erythrose 4-phosphate (R01829, EC 4.1.2.13). Catalysed by fructose-bisphosphate aldolase, class II: fba.
* Pyruvate => Phosphoenolpyruvate. ATP + Pyruvate + Orthophosphate <=> AMP + Phosphoenolpyruvate + Diphosphate (R00206, EC 2.7.9.1). Catalysed by pyruvate, orthophosphate dikinase: ppdK (Ana3638_08615).
* Succinyl-CoA <=> 2-Oxoglutarate. 2 Reduced ferredoxin + Succinyl-CoA + CO2 + 2 H+ <=> 2 Oxidized ferredoxin + 2-Oxoglutarate + CoA (R01197, EC 1.2.7.11, 1.2.7.3). Catalysed by 2-oxoglutarate/2-oxoacid ferredoxin oxidoreductase subunit beta: Ana3638_18940.
* Glycine => L-Serine. 5,10-Methylenetetrahydrofolate + Glycine + H2O <=> Tetrahydrofolate + L-Serine (R00945, EC 2.1.2.1). Catalysed by glycine hydroxymethyltransferase: Ana3638_11285.
* Hydroxypyruvate => D-Glycerate. D-Glycerate + NAD+ <=> Hydroxypyruvate + NADH + H+ (R01388, EC 1.1.1.29). Catalysed by glycerate dehydrogenase: Ana3638_01505, Ana3638_10130, Ana3638_13740.
* D-Glycerate => 2-Phospho-D-glycerate. D-Glycerate + ATP <=> 2-Phospho-D-glycerate + ADP (R08572, EC 2.7.1.165). Catalysed by glycerate 2-kinase: Ana3638_01495, Ana3638_13750.
* D-Glucono-1,5-lactone 6-phosphate => 6-Phospho-D-gluconate. D-Glucono-1,5-lactone 6-phosphate + H2O <=> 6-Phospho-D-gluconate (R02035, EC 3.1.1.31). Catalysed by 6-phosphogluconolactonase: Ana3638_00525.
* (S)-Malate <=> Pyruvate. (S)-Malate + NAD+ <=> Pyruvate + CO2 + NADH + H+ (R00214, EC 1.1.1.38). Catalysed by malate dehydrogenase (oxaloacetate-decarboxylating): Ana3638_02990.
* 10-Formyltetrahydrofolate => 5,10-Methenyltetrahydrofolate. 5,10-Methenyltetrahydrofolate + H2O <=> 10-Formyltetrahydrofolate + H+ (R01655, EC 3.5.4.9). Catalysed by methylenetetrahydrofolate dehydrogenase (NADP+) / methenyltetrahydrofolate cyclohydrolase: folD (Ana3638_16510).
* 5,10-Methenyltetrahydrofolate => 5,10-Methylenetetrahydrofolate. 5,10-Methylenetetrahydrofolate + NADP+ <=> 5,10-Methenyltetrahydrofolate + NADPH (R01220, EC 1.5.1.5). Catalysed by methylenetetrahydrofolate dehydrogenase (NADP+) / methenyltetrahydrofolate cyclohydrolase: folD.
* 3-Oxopropanoate => Acetyl-CoA. 3-Oxopropanoate + CoA + NAD+ <=> Acetyl-CoA + CO2 + NADH + H+ (R00705, EC 1.2.1.18, 1.2.1.27). Catalysed by malonate-semialdehyde dehydrogenase (acetylating) / methylmalonate-semialdehyde dehydrogenase: mmsA (Ana3638_06500).
* 3-Oxopropanoate => Acetyl-CoA. 3-Oxopropanoate + CoA + NADP+ <=> Acetyl-CoA + CO2 + NADPH + H+ (R00706, EC 1.2.1.18). Catalysed by malonate-semialdehyde dehydrogenase (acetylating) / methylmalonate-semialdehyde dehydrogenase: mmsA.
* Methanol => 2-(Methylthio)ethanesulfonate. Methanol + Coenzyme M <=> 2-(Methylthio)ethanesulfonate + H2O (R09098, EC 2.1.1.90). Catalysed by methanol---5-hydroxybenzimidazolylcobamide Co-methyltransferase: Ana3638_17590.
* D-Ribose 5-phosphate <=> 5-Phospho-alpha-D-ribose 1-diphosphate. ATP + D-Ribose 5-phosphate <=> AMP + 5-Phospho-alpha-D-ribose 1-diphosphate (R01049, EC 2.7.6.1). Catalysed by ribose-phosphate pyrophosphokinase: prs (Ana3638_06545), prs (Ana3638_16715).
* (Z)-But-2-ene-1,2,3-tricarboxylate <=> (2S,3R)-3-Hydroxybutane-1,2,3-tricarboxylate. (2S,3R)-3-Hydroxybutane-1,2,3-tricarboxylate <=> (Z)-But-2-ene-1,2,3-tricarboxylate + H2O (R04425, EC 4.2.1.99). Catalysed by aconitate hydratase A / 2-methylisocitrate dehydratase: acnA.
* D-Glyceraldehyde 3-phosphate => 3-Phospho-D-glycerate. D-Glyceraldehyde 3-phosphate + NADP+ + H2O <=> 3-Phospho-D-glycerate + NADPH + H+ (R01058, EC 1.2.1.9). Catalysed by glyceraldehyde-3-phosphate dehydrogenase (NADP+): Ana3638_16945.
* 2-Oxoglutarate => Succinyl-CoA. 2-Oxoglutarate + CoA + NAD+ <=> Succinyl-CoA + CO2 + NADH + H+ (R08549, EC 1.2.1.105). Catalysed by dihydrolipoyl dehydrogenase: lpdA.
* alpha-D-Glucose 6-phosphate <=> beta-D-Fructose 6-phosphate (R02740, EC 5.3.1.9). Catalysed by glucose-6-phosphate isomerase: Ana3638_05055.
* L-Serine => Ammonia + Pyruvate. L-Serine <=> Pyruvate + Ammonia (R00220, EC 4.3.1.17, 4.3.1.19). Catalysed by L-serine dehydratase: sdaAA (Ana3638_01195), sdaAB (Ana3638_01200), sdaAB (Ana3638_14215), sdaAA (Ana3638_14220); threonine dehydratase: Ana3638_16600.
* Ammonia => Carbamoyl phosphate. ATP + Ammonia + HCO3- <=> ADP + Carbamoyl phosphate + H2O (R00150, EC 2.7.2.2). Catalysed by carbamate kinase: Ana3638_18595.
* Formaldehyde => Formate. S-(Hydroxymethyl)glutathione + NAD+ <=> S-Formylglutathione + NADH + H+ (R06983, EC 1.1.1.284). Catalysed by S-(hydroxymethyl)glutathione dehydrogenase / alcohol dehydrogenase: Ana3638_12955.

The pathway described above: Carbon metabolism - Anaerocolumna sedimenticola
KEGG pathway anr01200
Class: Pathway map

## Modules complete in this genome
* Serine biosynthesis, glycerate-3P => serine (M00020)
* Cysteine biosynthesis, serine => cysteine (M00021)
* Citrate cycle, first carbon oxidation, oxaloacetate => 2-oxoglutarate (M00010)
* Glycolysis, core module involving three-carbon compounds (M00002)
* PRPP biosynthesis, ribose-5P => PRPP (M00005)
* Glycolysis (Embden-Meyerhof pathway), glucose => pyruvate (M00001)
* Pentose phosphate pathway, non-oxidative phase, fructose-6P => ribose-5P (M00007)
* Glycine cleavage system (M00621)
* Phosphate acetyltransferase-acetate kinase pathway, acetyl-CoA => acetate (M00579)
* Pyruvate oxidation, pyruvate => acetyl-CoA (M00307)
